Glycolysis/gluconeogenesis in Staphylococcus aureus M1063
Subsystem of AGORA2 Staphylococcus aureus M1063, a genome-scale metabolic model of Staphylococcus aureus M1063, version 2.01. It holds 33 reactions and 33 genes.

1. 6-phospho-beta-glucosidase (6PHBG), EC 3.2.1.86
   H2O + Salicin 6-phosphate → 2-(Hydroxymethyl)phenol + D-Glucose 6-phosphate  (cytosol)
   Genes: U5G_RS09725

2. alpha-D-Glucose 6-phosphate ketol-isomerase (G6PI), EC 5.3.1.9
   D-Glucose 6-phosphate ⇌ beta-D-glucose 6-phosphate  (cytosol)
   Genes: U5G_RS13035

3. beta-D-Glucose 6-phosphate ketol-isomerase (G6PI3), EC 5.3.1.9
   beta-D-glucose 6-phosphate ⇌ D-Fructose 6-phosphate  (cytosol)
   Genes: U5G_RS13035

4. Phosphofructokinase (PFK), EC 2.7.1.11
   ATP + D-Fructose 6-phosphate → ADP + D-Fructose 1,6-bisphosphate + H+  (cytosol)
   Genes: 1158463.3.2498_22.peg

5. Fructose-Bisphosphate Aldolase (FBA), EC 4.1.2.13
   D-Fructose 1,6-bisphosphate ⇌ Dihydroxyacetone phosphate + Glyceraldehyde 3-phosphate  (cytosol)
   Genes: 1158463.3.158_5.peg or 1158463.3.636_4.peg

6. Triose-Phosphate Isomerase (TPI), EC 5.3.1.1
   Dihydroxyacetone phosphate ⇌ Glyceraldehyde 3-phosphate  (cytosol)
   Genes: 1158463.3.1479_45.peg

7. Glyceraldehyde-3-Phosphate Dehydrogenase (GAPD), EC 1.2.1.12, 1.2.1.59
   Glyceraldehyde 3-phosphate + NAD+ + phosphate ⇌ 3-Phospho-D-glyceroyl phosphate + H+ + NADH  (cytosol)

8. Acylphosphatase (ACYP), EC 3.6.1.7
   3-Phospho-D-glyceroyl phosphate + H2O → 3-Phospho-D-glycerate + H+ + phosphate  (cytosol)
   Genes: U5G_RS15545

9. Phosphoglycerate Kinase (PGK), EC 2.7.2.3
   3-Phospho-D-glycerate + ATP ⇌ 3-Phospho-D-glyceroyl phosphate + ADP  (cytosol)
   Genes: 1158463.3.1478_30.peg

10. D-Glyceraldehyde-3-phosphate:NADP+ oxidoreductase(phosphorylating) (GAPD_NADP), EC 1.2.1.13, 1.2.1.59
   Glyceraldehyde 3-phosphate + NADP+ + phosphate ⇌ 3-Phospho-D-glyceroyl phosphate + H+ + NADPH  (cytosol)
   Genes: 1158463.3.2487_15.peg or 1158463.3.2726_12.peg

11. Phosphoglycerate Mutase (PGM), EC 5.4.2.1, 5.4.2.11, 5.4.2.12
   D-Glycerate 2-phosphate ⇌ 3-Phospho-D-glycerate  (cytosol)
   Genes: 1158463.3.1480_34.peg or 1158463.3.451_33.peg

12. Fructose-Bisphosphatase (FBP), EC 3.1.3.11
   D-Fructose 1,6-bisphosphate + H2O → D-Fructose 6-phosphate + phosphate  (cytosol)
   Genes: 1158463.3.546_9.peg

13. Glucose-6-Phosphate Isomerase (PGI), EC 5.3.1.9
   D-Glucose 6-phosphate ⇌ D-Fructose 6-phosphate  (cytosol)
   Genes: 1158463.3.1649_27.peg

14. Phosphoglucomutase (PGMT), EC 5.4.2.2, 5.4.2.5, 5.4.2.8
   D-Glucose 1-phosphate ⇌ D-Glucose 6-phosphate  (cytosol)

15. Salicin 6 phosphate glucohydrolase (6PHBG2), EC 3.2.1.86
   H2O + Salicin 6-phosphate → 2-(Hydroxymethyl)phenol + beta-D-glucose 6-phosphate  (cytosol)
   Genes: U5G_RS09725

16. Arbutin 6-phosphate glucohydrolase (AB6PGH), EC 3.2.1.86
   Arbutin 6-phosphate + H2O → D-Glucose 6-phosphate + Hydroquinone  (cytosol)
   Genes: U5G_RS09725

17. Arbutin 6-phosphate glucohydrolase (AB6PGH2), EC 3.2.1.86
   Arbutin 6-phosphate + H2O → beta-D-glucose 6-phosphate + Hydroquinone  (cytosol)
   Genes: U5G_RS09725

18. alcohol dehydrogenase (ethanol) (ALCD2x), EC 1.1.1.1, 1.1.1.71
   Ethanol + NAD+ ⇌ Acetaldehyde + H+ + NADH  (cytosol)
   Genes: U5G_RS11350 or U5G_RS09145

19. Aldehyde Dehydrogenase (Acetaldehyde, NAD) (ALDD2x), EC 1.2.1.3, 1.2.1.5
   Acetaldehyde + H2O + NAD+ → Acetate + 2 H+ + NADH  (cytosol)
   Genes: U5G_RS04480 or U5G_RS05575

20. Acetyl Coenzyme A Synthetase (ACS), EC 6.2.1.1
   Acetate + ATP + CoA → Acetyl-CoA + AMP + Diphosphate  (cytosol)
   Genes: U5G_RS17360

21. pyruvate dehydrogenase (dihydrolipoamide) reversible (PDHbr), EC 2.3.1.12
   S-Acetyldihydrolipoamide + CoA ⇌ Acetyl-CoA + dihydrolipoamide  (cytosol)
   Genes: U5G_RS13680

22. pyruvate dehydrogenase (dihydrolipoamide dehydrogenase) (PDHc), EC 1.8.1.4
   dihydrolipoamide + NAD+ → H+ + lipoamide + NADH  (cytosol)
   Genes: U5G_RS16355 or U5G_RS13685 or U5G_RS11295

23. Thiamin diphosphate carboxylase (THMPPC)
   Acetaldehyde + Thiamine diphosphate ⇌ Hydroxy ethyl Thiamin diphosphate  (cytosol)
   Genes: U5G_RS09340

24. aldehyde dehydrogenase D glyceraldehyde NAD (ALDD8x)
   D-Glyceraldehyde + H2O + NAD+ → D-glycerate + 2 H+ + NADH  (cytosol)
   Genes: U5G_RS05575 or U5G_RS04480

25. 6-phospho-beta-glucosidase (BGLA1), EC 3.2.1.86
   6-Phospho-beta-D-glucosyl-(1,4)-D-glucose + H2O → D-Glucose 6-phosphate + D-glucose  (cytosol)
   Genes: U5G_RS09725

26. aldose 1-epimerase (glucose), reversible (GALM1r), EC 5.1.3.3
   beta D-glucose ⇌ D-glucose  (cytosol)
   Genes: U5G_RS06635

27. Hexokinase (D-Glucose:ATP) (HEX1), EC 2.7.1.1, 2.7.1.2
   ATP + D-glucose → ADP + D-Glucose 6-phosphate + H+  (cytosol)
   Genes: U5G_RS16495

28. Enolase (ENO), EC 4.2.1.11
   D-Glycerate 2-phosphate ⇌ H2O + Phosphoenolpyruvate  (cytosol)
   Genes: 1158463.3.1481_3.peg

29. Pyruvate Kinase (PYK), EC 2.7.1.40
   ADP + H+ + Phosphoenolpyruvate → ATP + Pyruvate  (cytosol)
   Genes: 1158463.3.2497_36.peg

30. L-Lactate Dehydrogenase (LDH_L), EC 1.1.1.27
   L-lactate + NAD+ ⇌ H+ + NADH + Pyruvate  (cytosol)
   Genes: U5G_RS09600 or U5G_RS07930

31. fructose-1-phosphate kinase (FRUK), EC 2.7.1.56
   ATP + D-Fructose 1-phosphate → ADP + D-Fructose 1,6-bisphosphate + H+  (cytosol)
   Genes: U5G_RS11815 and U5G_RS05950

32. ATPD-glucose 6-phosphotransferase (HEXb), EC 2.7.1.1
   ATP + beta D-glucose → ADP + beta-D-glucose 6-phosphate + H+  (cytosol)
   Genes: U5G_RS16495

33. Phosphofructokinase (PFK_2), EC 2.7.1.11
   ATP + D-Tagatose 6-phosphate → ADP + H+ + D-Tagatose 1,6-biphosphate  (cytosol)
   Genes: (U5G_RS05950 and U5G_RS11815) or U5G_RS17190